A KEGG organism pathway
Organism: Paenibacillus sp. S02 (Prokaryotes > Bacteria > Bacilli > Paenibacillus)
Genes are placed on KEGG's reference pathway by orthology. The organism may not use every step.
Only part of this genome's gene assignments is listed here.

Reactions:
* Daidzin => Daidzein. Daidzin + H2O <=> Daidzein + beta-D-Glucose (R13051, EC 3.2.1.21). Catalysed by beta-glucosidase: xyl3A_2 (KAI36_05038); beta-glucosidase: bglB (KAI36_04126), bglA (KAI36_04563).
* Genistin => Genistein. Genistin + H2O <=> Genistein + beta-D-Glucose (R13052, EC 3.2.1.21). Catalysed by beta-glucosidase: xyl3A_2; beta-glucosidase: bglB, bglA.
* Isoquercitrin => Quercetin. Isoquercitrin + H2O <=> Quercetin + beta-D-Glucose (R13065, EC 3.2.1.21). Catalysed by beta-glucosidase: xyl3A_2; beta-glucosidase: bglB, bglA.
* Naringenin 7-O-beta-D-glucoside => Naringenin. Naringenin 7-O-beta-D-glucoside + H2O <=> Naringenin + beta-D-Glucose (R13081, EC 3.2.1.21). Catalysed by beta-glucosidase: xyl3A_2; beta-glucosidase: bglB, bglA.

Name of this pathway: Degradation of flavonoids - Paenibacillus sp. S02
KEGG pathway pasz00946
Class: Metabolism > Biosynthesis of other secondary metabolites
